cob(II)yrinate a,c-diamide biosynthesis I (early cobalt insertion) in Enterobacter hormaechei
Subsystem of Enterobacter-Hormaechei (paromita98/RECONSTRUCTION-OF-GENOME-SCALE-METABOLIC-MODEL), a genome-scale metabolic model of Enterobacter hormaechei. It holds 4 reactions and 2 genes.

reaction | equation | compartment | EC | gene rule | PMID
rxn02287_c0: S-Adenosyl-L-methionine:uroporphyrin-III C-methyltransferase | 2 S-Adenosyl-L-methionine + UroporphyrinogenIII <-> H+ + 2 S-Adenosyl-homocysteine + Precorrin 2 | cytosol | 2.1.1.107 | NZ_CP035385_1_3698790_3697486 or NZ_CP035385_1_4403622_4404989 | -
rxn05005_c0: S-adenosyl-L-methionine:uroporphyrinogen-III C-methyltransferase | S-Adenosyl-L-methionine + UroporphyrinogenIII <-> H+ + S-Adenosyl-homocysteine + Precorrin 1 | cytosol | 2.1.1.107 | NZ_CP035385_1_3698790_3697486 or NZ_CP035385_1_4403622_4404989 | -
rxn05006_c0: S-adenosyl-L-methionine:precorrin-1 C-methyltransferase | S-Adenosyl-L-methionine + Precorrin 1 <-> S-Adenosyl-homocysteine + Precorrin 2 | cytosol | 2.1.1.107 | NZ_CP035385_1_3698790_3697486 or NZ_CP035385_1_4403622_4404989 | -
rxn02774_c0: S-Adenosyl-L-methionine:uroporphyrin-III C-methyltransferase | NAD + Precorrin 2 -> 2 H+ + NADH + Sirohydrochlorin | cytosol | 1.3.1.76 | NZ_CP035385_1_3698790_3697486 or NZ_CP035385_1_4403622_4404989 | -